One subsystem of 698950.3 (emmamglass/bacterialvaginosis_interactions), a genome-scale metabolic model of Gardnerella vaginalis 284V: 4 reactions and 10 genes.
The model file names no subsystems; reactions are grouped by the subsystem or pathway that their identifiers have in BiGG, VMH, KEGG or MetaCyc, so a group may be only a fragment of its pathway.
Identifiers like rpe:RPE_1761 are KEGG genes, often of other species, which seem to stand in for this genome's matching genes.

- Selenate + ATP ⇌ PPi + Adenylylselenate in the cytosol. ATP:selenate adenylyltransferase (EC 2.7.7.4), encoded by rpe:RPE_1761 or aol:S58_11700 or abq:ABAZ39_06030 or gak:X907_0578.
- 3 NADPH + Selenite + 4 H+ ⇌ 3 NADP + Selenide + 3 H2O in the cytosol. Hydrogen selenide:NADP+ oxidoreductase (EC 1.8.1.-, 1.8.1.9), encoded by cmr:Cycma_1744 or tsm:ASU32_13775 or gvg:HMPREF0421_20118 or tvo:TVG1183005.
- Methylselenic acid + 2 NADPH + 3 H+ ⇌ Methaneselenol + 2 H2O + 2 NADP in the cytosol. methaneselenol:NADP+ oxidoreductase (EC 1.8.1.9), encoded by cmr:Cycma_1744 or tsm:ASU32_13775 or gvg:HMPREF0421_20118 or tvo:TVG1183005.
- 5-Methyltetrahydropteroyltri-L-glutamate + Selenohomocysteine ⇌ Tetrahydropteroyltri-L-glutamate + Selenomethionine in the cytosol. 5-methyltetrahydropteroyltri-L-glutamate:L-selenohomocysteine Se-methyltransferase (EC 2.1.1.13, 2.1.1.14), encoded by daa:AKL17_2636 or gvh:HMPREF9231_0819.

Genes: rpe:RPE_1761, aol:S58_11700, abq:ABAZ39_06030, gak:X907_0578, cmr:Cycma_1744, tsm:ASU32_13775, gvg:HMPREF0421_20118, tvo:TVG1183005, daa:AKL17_2636, gvh:HMPREF9231_0819

Subsystem: Selenocompound metabolism